Pathway: Toluene degradation - Citrobacter sp. CFNIH10
KEGG pathway cir00623
Organism: Citrobacter sp. CFNIH10 (Prokaryotes > Bacteria > Enterobacteria > Citrobacter)
Projected from a reference pathway through KEGG orthologs, so not all of it need apply to this organism.
Class: Metabolism > Xenobiotics biodegradation and metabolism

Reactions:
* 4-Methylcatechol => 3-Methyl-cis,cis-hexadienedioate. 4-Methylcatechol + Oxygen <=> 3-Methyl-cis,cis-hexadienedioate (R05299, EC 1.13.11.1). Catalysed by catechol 1,2-dioxygenase: catA (C2U53_22240).
* 3-Methyl-cis,cis-hexadienedioate => 4-Methylmuconolactone. 4-Methylmuconolactone <=> 3-Methyl-cis,cis-hexadienedioate (R05300, EC 5.5.1.1). Catalysed by muconate cycloisomerase: C2U53_22250.
* 3-Methyl-cis,cis-hexadienedioate <=> 3-Methylmuconolactone (R09229, EC 5.5.1.1). Catalysed by muconate cycloisomerase: C2U53_22250.
* 3-Chloro-2-methyldienelactone => 3-Chloro-2-methylmaleylacetate. 3-Chloro-2-methyldienelactone + H2O <=> 3-Chloro-2-methylmaleylacetate (R09220, EC 3.1.1.45). Catalysed by carboxymethylenebutenolidase: C2U53_10340, C2U53_05560.
* 2-Chloro-5-methyl-cis-dienelactone => 2-Chloro-5-methylmaleylacetate. 2-Chloro-5-methyl-cis-dienelactone + H2O <=> 2-Chloro-5-methylmaleylacetate (R09222, EC 3.1.1.45). Catalysed by carboxymethylenebutenolidase: C2U53_10340, C2U53_05560.
